One subsystem of Lactobacillus salivarius strain NCIMB8818 (Tjmoutinho/Lactobacillus), a genome-scale metabolic model of Ligilactobacillus salivarius: 8 reactions and 12 genes.
The model file names no subsystems; reactions are grouped by the subsystem or pathway that their identifiers have in BiGG, VMH, KEGG or MetaCyc, so a group may be only a fragment of its pathway.

1. (R)-Lactate:ferricytochrome-c 2-oxidoreductase, EC 1.1.2.4
   2 Cytochrome c3+ + D-Lactate ⇌ Pyruvate + 2 H+ + 2 Cytochrome c2+  (cytosol)
   Genes: 1624__SBML_DOT.SBML_DOT__peg_._1161 or 1624__SBML_DOT.SBML_DOT__peg_._921

2. Pyruvate:oxygen 2-oxidoreductase (phosphorylating), EC 1.2.3.3
   O2 + Phosphate + Pyruvate + H+ → CO2 + H2O2 + Acetylphosphate  (cytosol)
   Genes: 1624__SBML_DOT.SBML_DOT__peg_._26 or 1624__SBML_DOT.SBML_DOT__peg_._444

3. Acetyl phosphate phosphohydrolase, EC 3.6.1.7
   H2O + Acetylphosphate → Phosphate + Acetate + H+  (cytosol)
   Genes: 1624__SBML_DOT.SBML_DOT__peg_._1569

4. (R)-Lactate:NAD+ oxidoreductase, EC 1.1.1.28
   NAD + D-Lactate ⇌ NADH + Pyruvate + H+  (cytosol)
   Genes: (1624__SBML_DOT.SBML_DOT__peg_._1161 or 1624__SBML_DOT.SBML_DOT__peg_._921) or (1624__SBML_DOT.SBML_DOT__peg_._1161 or 1624__SBML_DOT.SBML_DOT__peg_._921)

5. (S)-Lactate:ferricytochrome-c 2-oxidoreductase, EC 1.1.2.3
   2 Cytochrome c3+ + L-Lactate ⇌ Pyruvate + 2 H+ + 2 Cytochrome c2+  (cytosol)
   Genes: 1624__SBML_DOT.SBML_DOT__peg_._1427 or 1624__SBML_DOT.SBML_DOT__peg_._1695 or 1624__SBML_DOT.SBML_DOT__peg_._432

6. Acetyl-CoA:formate C-acetyltransferase, EC 2.3.1.54
   Acetyl-CoA + Formate ⇌ CoA + Pyruvate  (cytosol)
   Genes: 1624__SBML_DOT.SBML_DOT__peg_._907 or 1624__SBML_DOT.SBML_DOT__peg_._906

7. oxaloacetate carboxy-lyase (pyruvate-forming), EC 1.1.1.38, 1.1.1.40, 4.1.1.112
   Oxaloacetate + H+ → CO2 + Pyruvate  (cytosol)
   Genes: 1624__SBML_DOT.SBML_DOT__peg_._1729

8. (S)-malate:NAD+ oxidoreductase (decarboxylating), EC 1.1.1.38, 1.1.1.39
   NAD + L-Malate → NADH + CO2 + Pyruvate  (cytosol)
   Genes: 1624__SBML_DOT.SBML_DOT__peg_._365

Genes: 1624__SBML_DOT.SBML_DOT__peg_._26, 1624__SBML_DOT.SBML_DOT__peg_._444, 1624__SBML_DOT.SBML_DOT__peg_._1161, 1624__SBML_DOT.SBML_DOT__peg_._921, 1624__SBML_DOT.SBML_DOT__peg_._1729, 1624__SBML_DOT.SBML_DOT__peg_._1427, 1624__SBML_DOT.SBML_DOT__peg_._1695, 1624__SBML_DOT.SBML_DOT__peg_._432, 1624__SBML_DOT.SBML_DOT__peg_._365, 1624__SBML_DOT.SBML_DOT__peg_._1569, 1624__SBML_DOT.SBML_DOT__peg_._907, 1624__SBML_DOT.SBML_DOT__peg_._906

Subsystem: Pyruvate metabolism